P3_B4 (Mvgnu/glyclact): Glycerolipid metabolism
Organism: an organism or community that the file does not name
3 reactions and 6 genes.
The model file names no subsystems; reactions are grouped by the subsystem or pathway that their identifiers have in BiGG, VMH, KEGG or MetaCyc, so a group may be only a fragment of its pathway.

- D-Glyceraldehyde + H+ + NADPH ⇌ Glycerol + NADP+ in the cytosol. Alcohol dehydrogenase  glycerol  NADP (EC 1.1.1.2, 1.1.1.21, 1.1.1.372, 1.1.1.72), encoded by IMMFLOJA_02721 or IMMFLOJA_04544.
- ATP + Dihydroxyacetone → ADP + Dihydroxyacetone phosphate + H+ in the cytosol. Dihydroxyacetone kinase (EC 2.7.1.29), encoded by IMMFLOJA_03085 or IMMFLOJA_04801.
- D-Glyceraldehyde + H2O + NAD+ → (R)-Glycerate + 2 H+ + NADH in the cytosol. D-Glyceraldehyde dehydrogenase (EC 1.2.1.3), encoded by IMMFLOJA_00069 or IMMFLOJA_01199.